Mannan Metabolism in an organism or community that the file does not name
Subsystem of NT5044 (franciscozorrilla/melanie_screen_GEMs), a genome-scale metabolic model of an organism or community that the file does not name. It holds 4 reactions and 1 gene.
The model file names no subsystems; reactions are grouped by the subsystem or pathway that their identifiers have in BiGG, VMH, KEGG or MetaCyc, so a group may be only a fragment of its pathway.

1. Hydrolysis of galactomannan (GALMAN4)
   3 H2O + Galactomannan(n=4 repeat units mannose, alpha-1,4 man) -> D-Galactose + 3 D-Mannose  (cytosol)
   Genes: NC_017867_1_1401

2. Hydrolysis of galactomannan (GALMAN6)
   5 H2O + Galactomannan(n=6 repeat units mannose, alpha-1,4 man) -> 2 D-Galactose + 4 D-Mannose  (cytosol)
   Genes: NC_017867_1_1401

3. Hydrolysis of glucomannan (GLCMAN4)
   3 H2O + Glucomannan (n=4 repeat units, glc beta-1,4 man) -> D-Glucose + 3 D-Mannose  (cytosol)
   Genes: NC_017867_1_1401

4. Hydrolysis of glucomannan (GLCMAN6)
   5 H2O + Glucomannan (n=6 repeat units, glc beta-1,4 man) -> 2 D-Glucose + 4 D-Mannose  (cytosol)
   Genes: NC_017867_1_1401